Organism: Leminorella grimontii
Category: Metabolite Pathway / Metabolic
Propagated by homology from SMP0653491

Description:
The metabolism of 1-Acyl-sn-glycero-3-phosphoethanolamine compounds represents a tightly coordinated sequence of biosynthetic and degradative processes that connect lipid metabolism with central carbon pathways such as glycolysis. The pathway typically begins with the formation of glycerol 3-phosphate, generated through the NADPH-dependent reduction of dihydroxyacetone phosphate (DHAP) by glycerol-3-phosphate dehydrogenase, linking the lipid pathway to glycolytic intermediates. This glycerol 3-phosphate then serves as a foundational scaffold for phospholipid biosynthesis. In the first acylation step, glycerol-3-phosphate acyltransferase transfers an acyl group from a corresponding acyl-CoA (such as lauroyl-, myristoyl-, or palmitoyl-CoA) to the sn-1 position, producing a lysophosphatidic acid (LysoPA) species. A second acyl chain, typically unsaturated, is added at the sn-2 position by 1-acylglycerol-3-phosphate O-acyltransferase, forming a fully acylated phosphatidic acid (PA). This PA is then activated by CDP-diglyceride synthetase using cytidine triphosphate (CTP) to yield CDP-diacylglycerol (CDP-DG), a key intermediate in the biosynthesis of phospholipids. Through the action of phosphatidylserine synthase, L-serine is incorporated to form phosphatidylserine (PS), which is subsequently decarboxylated by phosphatidylserine decarboxylase to produce phosphatidylethanolamine (PE). This PE can then undergo N-acylation of its ethanolamine headgroup, catalyzed by phospholipase A1, which transfers an additional acyl group (often saturated) from an acyl-CoA to form 1-Acyl-sn-glycero-3-phosphoethanolamine (N-acyl-PE). At this point, the N-acyl-PE molecule may function as a membrane-associated signaling or structural lipid. However, it can also be routed back into central metabolism. Glycerophosphoryl diester phosphodiesterase hydrolyzes the compound to yield 1-acyl-sn-glycerol 3-phosphate, ethanolamine, and a proton. The liberated ethanolamine is further catabolized by ethanolamine ammonia-lyase, which converts it into acetaldehyde and ammonia. Acetaldehyde is then oxidized by acetaldehyde dehydrogenase in the presence of NAD⁺ and Coenzyme A to form acetyl-CoA, a core metabolic intermediate that feeds directly into the TCA cycle or glycolysis via the acetyl-CoA.

Pathway: 1-Acyl-sn-glycero-3-phosphoethanolamine (N-C18:0) metabolism (SMP0697444)